Primary bile acid biosynthesis in Bacillus subtilis BEST7613
Subsystem of Path2Models BMID000000142671, a genome-scale metabolic model of Bacillus subtilis BEST7613. It holds 2 reactions and 2 genes.
The model assigns no subsystems; reactions are grouped by the KEGG pathway of their KEGG reaction, so a group may be only a fragment of its pathway. Arrows are two-way because the pipeline did not curate directions.

- glycocholate + H2O ⇌ glycine + cholate in the intracellular. Glycocholate amidohydrolase (EC 3.5.1.24), encoded by BEST7613_1555 or BEST7613_7109. KEGG R05835.
- H2O + Taurocholate ⇌ taurine + cholate in the intracellular. Taurocholate amidohydrolase (EC 3.5.1.24), encoded by BEST7613_1555 or BEST7613_7109. KEGG R02797.